Aminoacyl-tRNA biosynthesis in Pseudomonas mendocina (strain NK-01)
Subsystem of Path2Models BMID000000140956, a genome-scale metabolic model of Pseudomonas mendocina (strain NK-01). It holds 26 reactions and 53 genes.
The model assigns no subsystems; reactions are grouped by the KEGG pathway of their KEGG reaction, so a group may be only a fragment of its pathway. Arrows are two-way because the pipeline did not curate directions.

- H(+) + phosphate + L-selenocysteinyl-tRNA(Sec) ⇌ selenophosphate + L-seryl-tRNA(Sec) in the intracellular. selenophosphate:L-seryl-tRNASec selenium transferase (EC 2.9.1.1), encoded by MDS_0828 or MetaCyc_GIWS_831_MONOMER.
- H(+) + ATP + L-serine + tRNA(Sec) ⇌ diphosphate(3-) + AMP + L-seryl-tRNA(Sec) in the intracellular. L-serine:tRNASec ligase (AMP-forming) (EC 6.1.1.11), encoded by MDS_2386 or MetaCyc_GIWS_2414_MONOMER.
- ATP + L-glutamate + tRNA(Glu) ⇌ diphosphate(3-) + AMP + L-glutamyl-tRNA(Glu) in the intracellular. L-glutamate:tRNA(Glu) ligase (AMP-forming) (EC 6.1.1.17, 6.1.1.24), encoded by MDS_1985 or MetaCyc_GIWS_2004_MONOMER.
- H2O + ATP + L-glutamine zwitterion + L-glutamyl-tRNA(Glu) ⇌ 2 H(+) + ADP + L-glutamate + Gln-tRNA(Gln) + phosphate in the intracellular. Glu-tRNA(Gln):L-glutamine amido-ligase(ADP-forming) (EC 6.3.5.7), encoded by MDS_0941 or MDS_0942 or MDS_0943 or MetaCyc_GIWS_947_MONOMER or MetaCyc_GIWS_948_MONOMER or MetaCyc_GIWS_949_MONOMER.
- H(+) + diphosphate(3-) + AMP + Gln-tRNA(Gln) ⇌ ATP + L-glutamine zwitterion + tRNA(Gln) in the intracellular. L-Glutamine:tRNA(Gln) ligase (AMP-forming) (EC 6.1.1.18), encoded by MDS_2133 or MetaCyc_GIWS_2158_MONOMER.
- H2O + ATP + L-glutamine zwitterion + L-aspartyl-tRNA(Asn) ⇌ 2 H(+) + ADP + L-glutamate + Asn-tRNA(Asn) + phosphate in the intracellular. Asp-tRNA(Asn):L-glutamine amido-ligase (ADP-forming) (EC 6.3.5.6), encoded by MDS_0941 or MDS_0942 or MDS_0943.
- H(+) + diphosphate(3-) + AMP + Asn-tRNA(Asn) ⇌ L-asparagine zwitterion + ATP + tRNA(Asn) in the intracellular. L-Asparagine:tRNA(Asn) ligase (AMP-forming) (EC 6.1.1.22), no gene assigned.
- H(+) + ATP + tRNA(Gln) + L-glutamate ⇌ diphosphate(3-) + AMP + L-glutamyl-tRNA(Glu) in the intracellular. L-Glutamate:tRNA(Gln) ligase (AMP-forming) (EC 6.1.1.24), encoded by MetaCyc_GIWS_2004_MONOMER.
- H(+) + diphosphate(3-) + AMP + L-isoleucyl-tRNA(Ile) ⇌ L-isoleucine zwitterion + ATP + tRNA(Ile) in the intracellular. L-Isoleucine:tRNA(Ile) ligase (AMP-forming) (EC 6.1.1.5), encoded by MDS_1041 or MetaCyc_GIWS_1047_MONOMER.
- H(+) + diphosphate(3-) + AMP + L-histidyl-tRNA(His) ⇌ L-histidine zwitterion + ATP + tRNA(His) in the intracellular. L-Histidine:tRNA(His) ligase (AMP-forming) (EC 6.1.1.21), encoded by MDS_3764 or MetaCyc_GIWS_3816_MONOMER.
- H(+) + diphosphate(3-) + AMP + L-phenylalanyl-tRNA(Phe) ⇌ ATP + tRNA(Phe) + L-phenylalanine in the intracellular. L-Phenylalanine:tRNA(Ala) ligase (AMP-forming) (EC 6.1.1.20), encoded by MDS_2920 or MDS_2921 or MetaCyc_GIWS_2959_MONOMER or MetaCyc_GIWS_2960_MONOMER.
- 2 H(+) + diphosphate(3-) + AMP + Arg-tRNA(Arg) ⇌ ATP + L-argininium(1+) + tRNA(Arg) in the intracellular. L-Arginine:tRNA(Arg) ligase (AMP-forming) (EC 6.1.1.19), encoded by MDS_0573 or MetaCyc_GIWS_574_MONOMER.
- H(+) + ATP + L-cysteine zwitterion + tRNA(Cys) ⇌ diphosphate(3-) + AMP + L-cysteinyl-tRNA(Cys) in the intracellular. L-Cysteine:tRNA(Cys) ligase (AMP-forming) (EC 6.1.1.16), encoded by MDS_2134 or MetaCyc_GIWS_2159_MONOMER.
- H(+) + diphosphate(3-) + AMP + glycyl-tRNA(Gly) ⇌ glycine + ATP + tRNA(Gly) in the intracellular. glycine:tRNA(Gly) ligase (AMP-forming) (EC 6.1.1.14), encoded by MDS_0041 or MDS_0042 or MetaCyc_GIWS_41_MONOMER or MetaCyc_GIWS_42_MONOMER.
- ATP + L-aspartate(1-) + tRNA(Asp) ⇌ diphosphate(3-) + AMP + L-aspartyl-tRNA(Asn) in the intracellular. L-Aspartate:tRNA(Asp) ligase (AMP-forming) (EC 6.1.1.12, 6.1.1.23), encoded by MDS_1302 or MetaCyc_GIWS_1311_MONOMER.
- H(+) + diphosphate(3-) + AMP + L-seryl-tRNA(Ser) ⇌ ATP + L-serine + tRNA(Ser) in the intracellular. L-Serine:tRNA(Ser) ligase (AMP-forming) (EC 6.1.1.11), encoded by MDS_2386 or MetaCyc_GIWS_2414_MONOMER.
- H(+) + diphosphate(3-) + AMP + Met-tRNA(Met) ⇌ ATP + L-methionine zwitterion + tRNA(Met) in the intracellular. L-Methionine:tRNAMet ligase (AMP-forming) (EC 6.1.1.10), encoded by MDS_1460 or MetaCyc_GIWS_1473_MONOMER.
- H(+) + diphosphate(3-) + AMP + L-valyl-tRNA(Val) ⇌ L-valine zwitterion + ATP + tRNA(Val) in the intracellular. L-Valine:tRNAVal ligase (AMP-forming) (EC 6.1.1.9), encoded by MDS_3795 or MetaCyc_GIWS_3848_MONOMER.
- H(+) + diphosphate(3-) + AMP + Ala-tRNA(Ala) ⇌ ATP + L-alanine zwitterion + tRNA(Ala) in the intracellular. L-Alanine:tRNA(Ala) ligase (AMP-forming) (EC 6.1.1.7), encoded by MDS_1755 or MetaCyc_GIWS_1768_MONOMER.
- H(+) + ATP + L-lysinium(1+) + MNXM95609 ⇌ diphosphate(3-) + AMP + L-lysyl-tRNA(Lys) in the intracellular. L-Lysine:tRNALys ligase (AMP-forming) (EC 6.1.1.6), encoded by MDS_3697 or MetaCyc_GIWS_3749_MONOMER.
- H(+) + diphosphate(3-) + AMP + Leu-tRNA(Leu) ⇌ L-leucine zwitterion + ATP + tRNA(Leu) in the intracellular. L-Leucine:tRNA(Leu) ligase (AMP-forming) (EC 6.1.1.4), encoded by MDS_4091 or MetaCyc_GIWS_4151_MONOMER.
- H(+) + diphosphate(3-) + AMP + L-threonyl-tRNA(Thr) ⇌ L-threonine zwitterion + ATP + tRNA(Thr) in the intracellular. L-Threonine:tRNA(Thr) ligase (AMP-forming) (EC 6.1.1.3), encoded by MDS_2925 or MetaCyc_GIWS_2964_MONOMER.
- H(+) + diphosphate(3-) + AMP + L-tryptophyl-tRNA(Trp) ⇌ ATP + tRNA(Trp) + L-tryptophan zwitterion in the intracellular. L-Tryptophan -tRNA(Trp) ligase (AMP-forming) (EC 6.1.1.2), encoded by MDS_0981 or MDS_3013 or MetaCyc_GIWS_987_MONOMER or MetaCyc_GIWS_3057_MONOMER.
- H(+) + diphosphate(3-) + AMP + L-tyrosyl-tRNA(Tyr) ⇌ ATP + L-tyrosine zwitterion + tRNA(Tyr) in the intracellular. L-Tyrosine:tRNA(Tyr) ligase (AMP-forming) (EC 6.1.1.1), encoded by MDS_4311 or MetaCyc_GIWS_4380_MONOMER.
- H(+) + diphosphate(3-) + AMP + L-prolyl-tRNA(Pro) ⇌ L-proline + ATP + tRNA(Pro) in the intracellular. L-proline:tRNA(Pro) ligase (AMP-forming) (EC 6.1.1.15), encoded by MDS_1294 or MetaCyc_GIWS_1303_MONOMER.
- (6S)-5,6,7,8-tetrahydrofolate + N-formylmethionyl-tRNA(fMet) ⇌ 10-formyltetrahydrofolate(2-) + Met-tRNA(Met) in the intracellular. 10-Formyltetrahydrofolate:L-methionyl-tRNA N-formyltransferase (EC 2.1.2.9), encoded by MDS_0072.

Genes: MDS_0828, MetaCyc_GIWS_831_MONOMER, MDS_0072, MDS_1985, MetaCyc_GIWS_2004_MONOMER, MDS_1041, MetaCyc_GIWS_1047_MONOMER, MDS_3764, MetaCyc_GIWS_3816_MONOMER, MDS_2920, MDS_2921, MetaCyc_GIWS_2959_MONOMER, MetaCyc_GIWS_2960_MONOMER, MDS_0573, MetaCyc_GIWS_574_MONOMER, MDS_2133, MetaCyc_GIWS_2158_MONOMER, MDS_2134, MetaCyc_GIWS_2159_MONOMER, MDS_0041, MDS_0042, MetaCyc_GIWS_41_MONOMER, MetaCyc_GIWS_42_MONOMER, MDS_1302, MetaCyc_GIWS_1311_MONOMER, MDS_2386, MetaCyc_GIWS_2414_MONOMER, MDS_1460, MetaCyc_GIWS_1473_MONOMER, MDS_3795, MetaCyc_GIWS_3848_MONOMER, MDS_1755, MetaCyc_GIWS_1768_MONOMER, MDS_3697, MetaCyc_GIWS_3749_MONOMER, MDS_4091, MetaCyc_GIWS_4151_MONOMER, MDS_2925, MetaCyc_GIWS_2964_MONOMER, MDS_0981, MDS_3013, MetaCyc_GIWS_987_MONOMER, MetaCyc_GIWS_3057_MONOMER, MDS_4311, MetaCyc_GIWS_4380_MONOMER, MDS_1294, MetaCyc_GIWS_1303_MONOMER, MDS_0941, MDS_0942, MDS_0943, MetaCyc_GIWS_947_MONOMER, MetaCyc_GIWS_948_MONOMER, MetaCyc_GIWS_949_MONOMER